One subsystem of AGORA2 Enterococcus faecalis TX4244, a genome-scale metabolic model of Enterococcus faecalis TX4244, version 2.01: 3 reactions and 7 genes.

- Biotin amide + H2O ⇌ Biotin + Ammonium in the cytosol. Biotin-amide amidohydrolase, encoded by HMPREF9497_RS05230 or HMPREF9497_RS15685.
- Holocarboxylase (biotin covalent bound to Lys residue of apoC) + ATP + Bicarbonate → ADP + Carboxybiotin-carboxyl-carrier protein + H+ + phosphate in the cytosol. biotin-carboxyl-carrier-protein:carbon-dioxide ligase (ADP-forming), encoded by (HMPREF9497_RS04275 and HMPREF9497_RS04285 and unknown gene and HMPREF9497_RS16330) or (WP_002394696.1 or WP_002394514.1).
- Biocytin + H2O → Biotin + L-lysine in the cytosol. Biotinidase (Biotin) (EC 3.5.1.12), encoded by HMPREF9497_RS15685 or HMPREF9497_RS05230.

Genes: HMPREF9497_RS05230, HMPREF9497_RS15685, HMPREF9497_RS04275, HMPREF9497_RS04285, HMPREF9497_RS16330, WP_002394696.1, WP_002394514.1

Subsystem: Biotin metabolism